Glycerophospholipid metabolism in Ureaplasma urealyticum serovar 8 str. ATCC 27618
Subsystem of AGORA 1.03 Ureaplasma urealyticum serovar 8 str. ATCC 27618, a genome-scale metabolic model of Ureaplasma urealyticum serovar 8 str. ATCC 27618. It holds 95 reactions and 8 genes.

- 14-methyl-hexa-decanoyl-ACP + Coenzyme A <=> acyl carrier protein + fa12coa,Anteiso-C17:0 CoA Anteisoheptadecanoyl-CoA in the cytosol. 14-methyl-hexa-decanoyl-ACP[acyl-carrier-protein] transferase, encoded by unknown gene.
- 2-methylbutanoyl-CoA(4-) + acyl carrier protein <=> 2-methylbutanoyl-ACP,2-methylbutyryl-ACP + Coenzyme A in the cytosol. 2-methylbutanoyl-CoA[acyl-carrier-protein] transferase, encoded by unknown gene.
- 15-methyl-hexa-decanoyl-ACP + Coenzyme A <=> acyl carrier protein + fa11coa, Iso-C17:0 CoA Isoheptadecanoyl-CoA in the cytosol. 15-methyl-hexa-decanoyl-ACP[acyl-carrier-protein] transferase, encoded by unknown gene.
- acyl carrier protein + Isovaleryl-CoA <=> 3-methylbutanoyl-ACP,isovaleryl-ACP + Coenzyme A in the cytosol. 3-methylbutanoyl-CoA[acyl-carrier-protein] transferase, encoded by unknown gene.
- Coenzyme A + Palmitoyl-ACP (n-C16:0ACP) <=> acyl carrier protein + Palmitoyl-CoA (n-C16:0CoA) in the cytosol. hexadecanoyl-ACP[acyl-carrier-protein] transferase, no gene assigned.
- Coenzyme A + Octadecanoyl-ACP (n-C18:0ACP) <=> acyl carrier protein + Stearoyl-CoA (n-C18:0CoA) in the cytosol. stearyl-ACP[acyl-carrier-protein] transferase, no gene assigned.
- Coenzyme A + Myristoyl-ACP (n-C14:0ACP) <=> acyl carrier protein + Tetradecanoyl-CoA (n-C14:0CoA) in the cytosol. tetradecanoyl-ACP[acyl-carrier-protein] transferase, no gene assigned.
- 1-tetradecanoyl-sn-glycerol 3-phosphate + Tetradecanoyl-CoA (n-C14:0CoA) => Coenzyme A + 1,2-ditetradecanoyl-sn-glycerol 3-phosphate in the cytosol. myristoyl-1-acylglycerol-3-phosphate O-acyltransferase, encoded by g.2647.peg.545.
- CTP + proton + 1,2-ditetradecanoyl-sn-glycerol 3-phosphate => CDP-1,2-ditetradecanoylglycerol + Diphosphate in the cytosol. CDP-diacylglycerol synthetase (n-C14:0) (EC 2.7.7.41), encoded by g.2647.peg.3.
- CDP-1,2-ditetradecanoylglycerol + Glycerol 3-phosphate => CMP + proton + Phosphatidylglycerophosphate (ditetradecanoyl, n-C14:0) in the cytosol. Phosphatidylglycerol synthase (n-C14:0), encoded by g.2647.peg.676.
- CDP-1,2-ditetradecanoylglycerol + L-serine => CMP + proton + phosphatidylserine (ditetradecanoyl, n-C14:0) in the cytosol. Phosphatidylserine syntase (n-C14:0), no gene assigned.
- proton + phosphatidylserine (ditetradecanoyl, n-C14:0) => carbon dioxide + phosphatidylethanolamine (ditetradecanoyl, n-C14:0) in the cytosol. Phosphatidylserine decarboxylase (n-C14:0), no gene assigned.
- 1-octadecanoyl-sn-glycerol 3-phosphate + Stearoyl-CoA (n-C18:0CoA) => Coenzyme A + 1,2-dioctadecanoyl-sn-glycerol 3-phosphate in the cytosol. stearoyl-1-acylglycerol-3-phosphate O-acyltransferase, encoded by g.2647.peg.545.
- CTP + proton + 1,2-dioctadecanoyl-sn-glycerol 3-phosphate => CDP-1,2-dioctadecanoylglycerol + Diphosphate in the cytosol. CDP-diacylglycerol synthetase (n-C18:0) (EC 2.7.7.41), encoded by g.2647.peg.3.
- CDP-1,2-dioctadecanoylglycerol + Glycerol 3-phosphate => CMP + proton + Phosphatidylglycerophosphate (dioctadecanoyl, n-C18:0) in the cytosol. Phosphatidylglycerol synthase (n-C18:0) (EC 2.7.8.5), encoded by g.2647.peg.676.
- Water + Phosphatidylglycerophosphate (dioctadecanoyl, n-C18:0) => Phosphatidylglycerol (dioctadecanoyl, n-C18:0) + hydrogenphosphate in the cytosol. phosphatidylglycerol phosphate phosphatase (n-C18:0) (EC 3.1.3.27), no gene assigned.
- 2 Phosphatidylglycerol (dioctadecanoyl, n-C18:0) <=> cardiolipin (tetraoctadecanoyl, n-C18:0) + Glycerol in the cytosol. stearoyl-cardiolipin synthase, encoded by g.2647.peg.219.
- 2 Phosphatidylglycerol (ditetradecanoyl, n-C14:0) <=> cardiolipin (tetratetradecanoyl, n-C14:0) + Glycerol in the cytosol. myristoyl-cardiolipin synthase, encoded by g.2647.peg.219.
- 2 Phosphatidylglycerol (dihexadecanoyl, n-C16:0) <=> cardiolipin (tetrahexadecanoyl, n-C16:0) + Glycerol in the cytosol. palmitoyl-cardiolipin synthase, encoded by g.2647.peg.219.
- 2 Phosphatidylglycerol (12-methyl-tetradecanoyl, anteiso-C15) <=> cardiolipin (12-methyl-tetradecanoyl, anteiso-C15) + Glycerol in the cytosol. anteisopentadecanoyl-cardiolipin synthase, encoded by g.2647.peg.219.
- 2 Phosphatidylglycerol (14-methyl-hexadecanoyl, anteiso-C17) <=> cardiolipin (14-methyl-hexadecanoyl, anteiso-C17) + Glycerol in the cytosol. anteisoheptadecanoyl-cardiolipin synthase, encoded by g.2647.peg.219.
- 2 Phosphatidylglycerol (12-methyltridecanoyl, iso-C14) <=> cardiolipin (12-methyl-tridecanoyl, iso-C14) + Glycerol in the cytosol. isotetradecanoyl-cardiolipin synthase, encoded by g.2647.peg.219.
- 2 Phosphatidylglycerol (13-methyltetradecanoyl, iso-C15) <=> cardiolipin (13-methyl-tetradecanoyl, iso-C15) + Glycerol in the cytosol. isopentadecanoyl-cardiolipin synthase, encoded by g.2647.peg.219.
- 2 Phosphatidylglycerol (14-methylpentadecanoyl, iso-C16) <=> cardiolipin (14-methyl-pentadecanoyl, iso-C16) + Glycerol in the cytosol. isohexadecanoyl-cardiolipin synthase, encoded by g.2647.peg.219.
- 2 Phosphatidylglycerol (15-methyl-hexadecanoyl, iso-C17) <=> cardiolipin (15-methyl-hexadecanoyl, iso-C17) + Glycerol in the cytosol. isoheptadecanoyl-cardiolipin synthase, encoded by g.2647.peg.219.
- Water + Phosphatidylglycerol (dioctadecanoyl, n-C18:0) => 1-Acyl-sn-glycero-3-phosphoglycerol (n-C18:0) + proton + octadecanoate (n-C18:0) in the cytosol. Phospholipase A2 (phosphatidylglycerol, n-C18:0), encoded by unknown gene.
- 1-Acyl-sn-glycero-3-phosphoglycerol (n-C18:0) + Water => Glycerophosphoglycerol + proton + octadecanoate (n-C18:0) in the cytosol. Lysophospholipase L1 (2-acylglycerophosphoglycerol, n-C18:0), encoded by unknown gene.
- Glycerophosphoglycerol + Water => Glycerol 3-phosphate + Glycerol + proton in the cytosol. Glycerophosphodiester phosphodiesterase (Glycerophosphoglycerol) (EC 3.1.4.46), encoded by unknown gene.
- Dodecanoyl-ACP (n-C12:0ACP) + Glycerol 3-phosphate => 1-acyl-sn-glycerol 3-phosphate(2-) + acyl carrier protein in the cytosol. glycerol-3-phosphate acyltransferase (C12:0) (EC 2.3.1.15), encoded by g.2647.peg.271 and g.2647.peg.620.
- 1-acyl-sn-glycerol 3-phosphate(2-) + Dodecanoyl-ACP (n-C12:0ACP) => acyl carrier protein + 1,2-didodecanoyl-sn-glycerol 3-phosphate in the cytosol. 1-tetradecanoyl-sn-glycerol 3-phosphate O-acyltransferase (n-C12:0) (EC 2.3.1.51), encoded by g.2647.peg.545.
- CTP + proton + 1,2-didodecanoyl-sn-glycerol 3-phosphate => CDP-1,2-didodecanoylglycerol + Diphosphate in the cytosol. CDP-diacylglycerol synthetase (n-C12:0) (EC 2.7.7.41), encoded by g.2647.peg.3.
- CDP-1,2-didodecanoylglycerol + Glycerol 3-phosphate => CMP + proton + Phosphatidylglycerophosphate (didodecanoyl, n-C12:0) in the cytosol. Phosphatidylglycerol synthase (n-C12:0) (EC 2.7.8.5), encoded by g.2647.peg.676.
- CDP-1,2-didodecanoylglycerol + L-serine => CMP + proton + phosphatidylserine (didodecanoyl, n-C12:0) in the cytosol. Phosphatidylserine syntase (n-C12:0) (EC 2.7.8.8), no gene assigned.
- proton + phosphatidylserine (didodecanoyl, n-C12:0) => carbon dioxide + phosphatidylethanolamine (didodecanoyl, n-C12:0) in the cytosol. Phosphatidylserine decarboxylase (n-C12:0) (EC 4.1.1.65), no gene assigned.
- Glycerol 3-phosphate + Myristoyl-ACP (n-C14:0ACP) => 1-tetradecanoyl-sn-glycerol 3-phosphate + acyl carrier protein in the cytosol. glycerol-3-phosphate acyltransferase (C14:0) (EC 2.3.1.15), encoded by g.2647.peg.620 and g.2647.peg.271.
- 1-tetradecanoyl-sn-glycerol 3-phosphate + Myristoyl-ACP (n-C14:0ACP) => acyl carrier protein + 1,2-ditetradecanoyl-sn-glycerol 3-phosphate in the cytosol. 1-tetradecanoyl-sn-glycerol 3-phosphate O-acyltransferase (n-C14:0) (EC 2.3.1.51), encoded by g.2647.peg.545.
- Glycerol 3-phosphate + cis-tetradec-7-enoyl-[acyl-carrier protein] (n-C14:1) => 1-tetradec-7-enoyl-sn-glycerol 3-phosphate + acyl carrier protein in the cytosol. glycerol-3-phosphate acyltransferase (C14:1) (EC 2.3.1.15), encoded by g.2647.peg.620 and g.2647.peg.271.
- 1-tetradec-7-enoyl-sn-glycerol 3-phosphate + cis-tetradec-7-enoyl-[acyl-carrier protein] (n-C14:1) => acyl carrier protein + 1,2-ditetradec-7-enoyl-sn-glycerol 3-phosphate in the cytosol. 1-tetradec-7-enoyl-sn-glycerol 3-phosphate O-acyltransferase (n-C14:1) (EC 2.3.1.51), encoded by g.2647.peg.545.
- CTP + proton + 1,2-ditetradec-7-enoyl-sn-glycerol 3-phosphate => CDP-1,2-ditetradec-7-enoylglycerol + Diphosphate in the cytosol. CDP-diacylglycerol synthetase (n-C14:1) (EC 2.7.7.41), encoded by g.2647.peg.3.
- CDP-1,2-ditetradec-7-enoylglycerol + Glycerol 3-phosphate => CMP + proton + Phosphatidylglycerophosphate (ditetradec-7-enoyl, n-C14:1) in the cytosol. Phosphatidylglycerol synthase (n-C14:1), encoded by g.2647.peg.676.
- Glycerol 3-phosphate + Palmitoyl-ACP (n-C16:0ACP) => 1-hexadecanoyl-sn-glycerol 3-phosphate + acyl carrier protein in the cytosol. glycerol-3-phosphate acyltransferase (C16:0) (EC 2.3.1.15), encoded by g.2647.peg.620 and g.2647.peg.271.
- 1-hexadecanoyl-sn-glycerol 3-phosphate + Palmitoyl-CoA (n-C16:0CoA) => Coenzyme A + 1,2-dihexadecanoyl-sn-glycerol 3-phosphate in the cytosol. palmitoyl-1-acylglycerol-3-phosphate O-acyltransferase, encoded by g.2647.peg.545.
- CTP + proton + 1,2-dihexadecanoyl-sn-glycerol 3-phosphate => CDP-1,2-dihexadecanoylglycerol + Diphosphate in the cytosol. CDP-diacylglycerol synthetase (n-C16:0) (EC 2.7.7.41), encoded by g.2647.peg.3.
- CDP-1,2-dihexadecanoylglycerol + Glycerol 3-phosphate => CMP + proton + Phosphatidylglycerophosphate (dihexadecanoyl, n-C16:0) in the cytosol. Phosphatidylglycerol synthase (n-C16:0) (EC 2.7.8.5), encoded by g.2647.peg.676.
- CDP-1,2-dihexadecanoylglycerol + L-serine => CMP + proton + phosphatidylserine (dihexadecanoyl, n-C16:0) in the cytosol. Phosphatidylserine syntase (n-C16:0) (EC 2.7.8.8), no gene assigned.
- proton + phosphatidylserine (dihexadecanoyl, n-C16:0) => carbon dioxide + phosphatidylethanolamine (dihexadecanoyl, n-C16:0) in the cytosol. Phosphatidylserine decarboxylase (n-C16:0) (EC 4.1.1.65), no gene assigned.
- 1-hexadecanoyl-sn-glycerol 3-phosphate + Palmitoyl-ACP (n-C16:0ACP) => acyl carrier protein + 1,2-dihexadecanoyl-sn-glycerol 3-phosphate in the cytosol. 1-hexadecanoyl-sn-glycerol 3-phosphate O-acyltransferase (n-C16:0) (EC 2.3.1.51), encoded by g.2647.peg.545.
- Glycerol 3-phosphate + cis-hexadec-9-enoyl-[acyl-carrier protein] (n-C16:1) => 1-hexadec-9-enoyl-sn-glycerol 3-phosphate + acyl carrier protein in the cytosol. glycerol-3-phosphate acyltransferase (C16:1) (EC 2.3.1.15), encoded by g.2647.peg.620 and g.2647.peg.271.
- 1-hexadec-9-enoyl-sn-glycerol 3-phosphate + cis-hexadec-9-enoyl-[acyl-carrier protein] (n-C16:1) => acyl carrier protein + 1,2-dihexadec-9-enoyl-sn-glycerol 3-phosphate in the cytosol. 1-hexadec-7-enoyl-sn-glycerol 3-phosphate O-acyltransferase (n-C16:1) (EC 2.3.1.51), encoded by g.2647.peg.545.
- CTP + proton + 1,2-dihexadec-9-enoyl-sn-glycerol 3-phosphate => CDP-1,2-dihexadec-9-enoylglycerol + Diphosphate in the cytosol. CDP-diacylglycerol synthetase (n-C16:1) (EC 2.7.7.41), encoded by g.2647.peg.3.
- CDP-1,2-dihexadec-9-enoylglycerol + Glycerol 3-phosphate => CMP + proton + Phosphatidylglycerophosphate (dihexadec-9-enoyl, n-C16:1) in the cytosol. Phosphatidylglycerol synthase (n-C16:1) (EC 2.7.8.5), encoded by g.2647.peg.676.
- Glycerol 3-phosphate + Octadecanoyl-ACP (n-C18:0ACP) => 1-octadecanoyl-sn-glycerol 3-phosphate + acyl carrier protein in the cytosol. glycerol-3-phosphate acyltransferase (C18:0) (EC 2.3.1.15), encoded by g.2647.peg.620 and g.2647.peg.271.
- 1-octadecanoyl-sn-glycerol 3-phosphate + Octadecanoyl-ACP (n-C18:0ACP) => acyl carrier protein + 1,2-dioctadecanoyl-sn-glycerol 3-phosphate in the cytosol. 1-octadecanoyl-sn-glycerol 3-phosphate O-acyltransferase (n-C18:0) (EC 2.3.1.51), encoded by g.2647.peg.545.
- Glycerol 3-phosphate + cis-octadec-11-enoyl-[acyl-carrier protein] (n-C18:1) => 1-octadec-11-enoyl-sn-glycerol 3-phosphate + acyl carrier protein in the cytosol. glycerol-3-phosphate acyltransferase (C18:1) (EC 2.3.1.15), encoded by g.2647.peg.271 and g.2647.peg.620.
- 1-octadec-11-enoyl-sn-glycerol 3-phosphate + cis-octadec-11-enoyl-[acyl-carrier protein] (n-C18:1) => acyl carrier protein + 1,2-dioctadec-11-enoyl-sn-glycerol 3-phosphate in the cytosol. 1-octadec-7-enoyl-sn-glycerol 3-phosphate O-acyltransferase (n-C18:1) (EC 2.3.1.51), encoded by g.2647.peg.545.
- CTP + proton + 1,2-dioctadec-11-enoyl-sn-glycerol 3-phosphate => CDP-1,2-dioctadec-11-enoylglycerol + Diphosphate in the cytosol. CDP-diacylglycerol synthetase (n-C18:1) (EC 2.7.7.41), encoded by g.2647.peg.3.
- CDP-1,2-dioctadec-11-enoylglycerol + Glycerol 3-phosphate => CMP + proton + Phosphatidylglycerophosphate (dioctadec-11-enoyl, n-C18:1) in the cytosol. Phosphatidylglycerol synthase (n-C18:1) (EC 2.7.8.5), encoded by g.2647.peg.676.
- CDP-1,2-dioctadec-11-enoylglycerol + L-serine => CMP + proton + phosphatidylserine (dioctadec-11-enoyl, n-C18:1) in the cytosol. Phosphatidylserine syntase (n-C18:1) (EC 2.7.8.8), no gene assigned.
- proton + phosphatidylserine (dioctadec-11-enoyl, n-C18:1) => carbon dioxide + phosphatidylethanolamine (dioctadec-11-enoyl, n-C18:1) in the cytosol. Phosphatidylserine decarboxylase (n-C18:1) (EC 4.1.1.65), no gene assigned.
- fa4coa,Anteiso-C15:0 CoA Anteisopentadecanoyl-CoA + Glycerol 3-phosphate + proton => 1-anteisopentadecanoyl-sn-glycerol 3-phosphate (12-methyl-tetradecanoyl, anteiso-C15) + Coenzyme A in the cytosol. anteisopentadecanoyl-glycerol-3-phosphate O-acyltransferase, encoded by g.2647.peg.271 and g.2647.peg.620.
- 1-anteisopentadecanoyl-sn-glycerol 3-phosphate (12-methyl-tetradecanoyl, anteiso-C15) + fa4coa,Anteiso-C15:0 CoA Anteisopentadecanoyl-CoA => Coenzyme A + proton + 1,2-dianteisopentadecanoyl-sn-glycerol 3-phosphate (12-methyl-tetradecanoyl, anteiso-C15) in the cytosol. anteisopentadecanoyl-1-acylglycerol-3-phosphate O-acyltransferase, encoded by g.2647.peg.545.
- CTP + proton + 1,2-dianteisopentadecanoyl-sn-glycerol 3-phosphate (12-methyl-tetradecanoyl, anteiso-C15) => CDP-1,2-dianteisopentadecanoylglycerol (12-methyl-tetradecanoyl, anteiso-C15) + Diphosphate in the cytosol. anteisopentadecanoyl-phosphatidate cytidylyltransferase, encoded by g.2647.peg.3.
- CDP-1,2-dianteisopentadecanoylglycerol (12-methyl-tetradecanoyl, anteiso-C15) + Glycerol 3-phosphate => CMP + proton + Phosphatidylglycerophosphate (12-methyl-tetradecanoyl, anteiso-C15) in the cytosol. anteisopentadecanoyl-CDPdiacylglycerolsn-glycerol-3-phosphate 3-phosphatidyltransferase, encoded by g.2647.peg.676.
- fa12coa,Anteiso-C17:0 CoA Anteisoheptadecanoyl-CoA + Glycerol 3-phosphate => 1-anteisoheptadecanoyl-sn-glycerol 3-phosphate (14-methyl-hexadecanoyl, anteiso-C17) + Coenzyme A in the cytosol. anteisoheptadecanoyl-glycerol-3-phosphate O-acyltransferase, encoded by g.2647.peg.620 and g.2647.peg.271.
- 1-anteisoheptadecanoyl-sn-glycerol 3-phosphate (14-methyl-hexadecanoyl, anteiso-C17) + fa12coa,Anteiso-C17:0 CoA Anteisoheptadecanoyl-CoA => Coenzyme A + 1,2-dianteisoheptadecanoyl-sn-glycerol 3-phosphate (14-methyl-hexadecanoyl, anteiso-C17) in the cytosol. anteisoheptadecanoyl-1-acylglycerol-3-phosphate O-acyltransferase, encoded by g.2647.peg.545.
- CTP + proton + 1,2-dianteisoheptadecanoyl-sn-glycerol 3-phosphate (14-methyl-hexadecanoyl, anteiso-C17) => CDP-1,2-dianteisoheptadecanoylglycerol (14-methyl-hexadecanoyl, anteiso-C17) + Diphosphate in the cytosol. anteisoheptadecanoyl-phosphatidate cytidylyltransferase, encoded by g.2647.peg.3.
- CDP-1,2-dianteisoheptadecanoylglycerol (14-methyl-hexadecanoyl, anteiso-C17) + Glycerol 3-phosphate => CMP + proton + Phosphatidylglycerophosphate (14-methyl-hexadecanoyl, anteiso-C17) in the cytosol. anteisoheptadecanoyl-CDPdiacylglycerolsn-glycerol-3-phosphate 3-phosphatidyltransferase, encoded by g.2647.peg.676.
- Water + Phosphatidylglycerophosphate (14-methyl-hexadecanoyl, anteiso-C17) => Phosphatidylglycerol (14-methyl-hexadecanoyl, anteiso-C17) + hydrogenphosphate in the cytosol. anteisoheptadecanoyl-Phosphatidylglycerophosphate phosphohydrolase, encoded by unknown gene.
- CDP-1,2-dianteisoheptadecanoylglycerol (14-methyl-hexadecanoyl, anteiso-C17) + L-serine => CMP + proton + Phosphatidylserine (14-methyl-hexadecanoyl, anteiso-C17) in the cytosol. anteisoheptadecanoyl-CDPdiacylglycerol-serine O-phosphatidyltransferase, encoded by unknown gene.
- proton + Phosphatidylserine (14-methyl-hexadecanoyl, anteiso-C17) => carbon dioxide + Phosphatidylethanolamine (14-methyl-hexadecanoyl, anteiso-C17) in the cytosol. anteisoheptadecanoyl-phosphatidylserine decarboxylase, encoded by unknown gene.
- Glycerol 3-phosphate + proton + fa1coa,Iso-C14:0 CoA Isotetradecanoyl-CoA => 1-isotetradecanoyl-sn-glycerol 3-phosphate (12-methyl-tridecanoyl, iso-C14) + Coenzyme A in the cytosol. isotetradecanoyl-glycerol-3-phosphate O-acyltransferase, encoded by g.2647.peg.271 and g.2647.peg.620.
- 1-isotetradecanoyl-sn-glycerol 3-phosphate (12-methyl-tridecanoyl, iso-C14) + fa1coa,Iso-C14:0 CoA Isotetradecanoyl-CoA => Coenzyme A + proton + 1,2-diisotetradecanoyl-sn-glycerol 3-phosphate (12-methyl-tridecanoyl, iso-C14) in the cytosol. isotetradecanoyl-1-acylglycerol-3-phosphate O-acyltransferase, encoded by g.2647.peg.545.
- CTP + proton + 1,2-diisotetradecanoyl-sn-glycerol 3-phosphate (12-methyl-tridecanoyl, iso-C14) => CDP-1,2-diisotetradecanoylglycerol (12-methyl-tridecanoyl, iso-C14) + Diphosphate in the cytosol. isotetradecanoyl-phosphatidate cytidylyltransferase, encoded by g.2647.peg.3.
- CDP-1,2-diisotetradecanoylglycerol (12-methyl-tridecanoyl, iso-C14) + Glycerol 3-phosphate => CMP + proton + Phosphatidylglycerophosphate (12-methyltridecanoyl, iso-C14) in the cytosol. isotetradecanoyl-CDPdiacylglycerolsn-glycerol-3-phosphate 3-phosphatidyltransferase, encoded by g.2647.peg.676.
- Glycerol 3-phosphate + proton + fa3coa,Iso-C15:0 CoA Isopentadecanoyl-CoA => 1-isopentadecanoyl-sn-glycerol 3-phosphate (13-methyl-tetradecanoyl, iso-C15) + Coenzyme A in the cytosol. isopentadecanoyl-glycerol-3-phosphate O-acyltransferase, encoded by g.2647.peg.271 and g.2647.peg.620.
- 1-isopentadecanoyl-sn-glycerol 3-phosphate (13-methyl-tetradecanoyl, iso-C15) + fa3coa,Iso-C15:0 CoA Isopentadecanoyl-CoA => Coenzyme A + proton + 1,2-diisopentadecanoyl-sn-glycerol 3-phosphate (13-methyl-tetradecanoyl, iso-C15) in the cytosol. isopentadecanoyl-1-acylglycerol-3-phosphate O-acyltransferase, encoded by g.2647.peg.545.
- CTP + proton + 1,2-diisopentadecanoyl-sn-glycerol 3-phosphate (13-methyl-tetradecanoyl, iso-C15) => CDP-1,2-diisopentadecanoylglycerol (13-methyl-tetradecanoyl, iso-C15) + Diphosphate in the cytosol. isopentadecanoyl-phosphatidate cytidylyltransferase, encoded by g.2647.peg.3.
- CDP-1,2-diisopentadecanoylglycerol (13-methyl-tetradecanoyl, iso-C15) + Glycerol 3-phosphate => CMP + proton + Phosphatidylglycerophosphate (13-methyltetradecanoyl, iso-C15) in the cytosol. isopentadecanoyl-CDPdiacylglycerolsn-glycerol-3-phosphate 3-phosphatidyltransferase, encoded by g.2647.peg.676.
- Glycerol 3-phosphate + proton + fa6coa,Iso-C16:0 CoA Isohexadecanoyl-CoA => 1-isohexadecanoyl-sn-glycerol 3-phosphate (14-methyl-pentadecanoyl, iso-C16) + Coenzyme A in the cytosol. isohexadecanoyl-glycerol-3-phosphate O-acyltransferase, encoded by g.2647.peg.620 and g.2647.peg.271.
- 1-isohexadecanoyl-sn-glycerol 3-phosphate (14-methyl-pentadecanoyl, iso-C16) + fa6coa,Iso-C16:0 CoA Isohexadecanoyl-CoA => Coenzyme A + proton + 1,2-diisohexadecanoyl-sn-glycerol 3-phosphate (14-methyl-pentadecanoyl, iso-C16) in the cytosol. isohexadecanoyl-1-acylglycerol-3-phosphate O-acyltransferase, encoded by g.2647.peg.545.
- CTP + proton + 1,2-diisohexadecanoyl-sn-glycerol 3-phosphate (14-methyl-pentadecanoyl, iso-C16) => CDP-1,2-diisohexadecanoylglycerol (14-methyl-pentadecanoyl, iso-C16) + Diphosphate in the cytosol. isohexadecanoyl-phosphatidate cytidylyltransferase, encoded by g.2647.peg.3.
- CDP-1,2-diisohexadecanoylglycerol (14-methyl-pentadecanoyl, iso-C16) + Glycerol 3-phosphate => CMP + proton + Phosphatidylglycerophosphate (14-methylpentadecanoyl, iso-C16) in the cytosol. isohexadecanoyl-CDPdiacylglycerolsn-glycerol-3-phosphate 3-phosphatidyltransferase, encoded by g.2647.peg.676.
- Glycerol 3-phosphate + fa11coa, Iso-C17:0 CoA Isoheptadecanoyl-CoA => 1-isoheptadecanoyl-sn-glycerol 3-phosphate (15-methyl-hexadecanoyl, iso-C17) + Coenzyme A in the cytosol. isoheptadecanoyl-glycerol-3-phosphate O-acyltransferase, encoded by g.2647.peg.620 and g.2647.peg.271.
- 1-isoheptadecanoyl-sn-glycerol 3-phosphate (15-methyl-hexadecanoyl, iso-C17) + fa11coa, Iso-C17:0 CoA Isoheptadecanoyl-CoA => Coenzyme A + 1,2-diisoheptadecanoyl-sn-glycerol 3-phosphate (15-methyl-hexadecanoyl, iso-C17) in the cytosol. isoheptadecanoyl-1-acylglycerol-3-phosphate O-acyltransferase, encoded by g.2647.peg.545.
- CTP + proton + 1,2-diisoheptadecanoyl-sn-glycerol 3-phosphate (15-methyl-hexadecanoyl, iso-C17) => CDP-1,2-diisoheptadecanoylglycerol (15-methyl-hexadecanoyl, iso-C17) + Diphosphate in the cytosol. isoheptadecanoyl-phosphatidate cytidylyltransferase, encoded by g.2647.peg.3.
- CDP-1,2-diisoheptadecanoylglycerol (15-methyl-hexadecanoyl, iso-C17) + Glycerol 3-phosphate => CMP + proton + Phosphatidylglycerophosphate (15-methyl-hexadecanoyl, iso-C17) in the cytosol. isoheptadecanoyl-CDPdiacylglycerolsn-glycerol-3-phosphate 3-phosphatidyltransferase, encoded by g.2647.peg.676.
- Water + Phosphatidylglycerophosphate (15-methyl-hexadecanoyl, iso-C17) => Phosphatidylglycerol (15-methyl-hexadecanoyl, iso-C17) + hydrogenphosphate in the cytosol. isoheptadecanoyl-Phosphatidylglycerophosphate phosphohydrolase, encoded by unknown gene.
- CDP-1,2-diisoheptadecanoylglycerol (15-methyl-hexadecanoyl, iso-C17) + L-serine => CMP + proton + Phosphatidylserine (15-methyl-hexadecanoyl, iso-C17) in the cytosol. isoheptadecanoyl-CDPdiacylglycerol-serine O-phosphatidyltransferase, encoded by unknown gene.
- proton + Phosphatidylserine (15-methyl-hexadecanoyl, iso-C17) => carbon dioxide + Phosphatidylethanolamine (15-methyl-hexadecanoyl, iso-C17) in the cytosol. isoheptadecanoyl-phosphatidylserine decarboxylase, encoded by unknown gene.
- Glycerol 3-phosphate + Nicotinamide adenine dinucleotide <=> Dihydroxyacetone phosphate + proton + Nicotinamide adenine dinucleotide - reduced in the cytosol. Glycerol-3-Phosphate Dehydrogenase (NAD) (EC 1.1.1.8, 1.1.1.94), encoded by g.2647.peg.182 or g.2647.peg.182.
- Glycerol 3-phosphate + Nicotinamide adenine dinucleotide phosphate <=> Dihydroxyacetone phosphate + proton + Nicotinamide adenine dinucleotide phosphate - reduced in the cytosol. glycerol-3-phosphate dehydrogenase (NADP) (EC 1.1.1.94), encoded by g.2647.peg.182 or g.2647.peg.182.
- CDP-1,2-dioctadecanoylglycerol + L-serine => CMP + proton + phosphatidylserine (dioctadecanoyl, n-C18:0) in the cytosol. Phosphatidylserine syntase (n-C18:0) (EC 2.7.8.8), no gene assigned.
- proton + phosphatidylserine (dioctadecanoyl, n-C18:0) => carbon dioxide + phosphatidylethanolamine (dioctadecanoyl, n-C18:0) in the cytosol. Phosphatidylserine decarboxylase (n-C18:0) (EC 4.1.1.65), no gene assigned.
- Acetoacetyl-ACP + carbon dioxide + Coenzyme A => Acetyl-CoA + proton + Malonyl-[acyl-carrier protein] in the cytosol. Malonyl-ACP synthase, encoded by unknown gene.
- CTP + O-phosphonatoethanaminium(1-) + proton => CDP-ethanolamine(1-) + Diphosphate in the cytosol. Phosphoethanolamine Cytidyltransferase (EC 2.7.7.14), encoded by g.2647.peg.423.